Terpenoid backbone biosynthesis in Klebsiella quasipneumoniae 700603
Subsystem of AGORA2 Klebsiella quasipneumoniae 700603, a genome-scale metabolic model of Klebsiella quasipneumoniae 700603, version 2.01. It holds 19 reactions and 17 genes.
Reactions are grouped by the subsystem they have in other AGORA2 strains.

1. 1-deoxy-D-xylulose 5-phosphate synthase, EC 4.1.3.37
   Glyceraldehyde 3-phosphate + H+ + Pyruvate → CO2 + 1-deoxy-D-xylulose 5-phosphate  (cytoplasm)
   Genes: 1276653.3.3114.peg

2. 1-deoxy-D-xylulose reductoisomerase, reversible, EC 1.1.1.267
   1-deoxy-D-xylulose 5-phosphate + H+ + NADPH ⇌ 2-C-methyl-D-erythritol 4-phosphate + NADP+  (cytoplasm)
   Genes: KP700603_RS12245 or WP_004204448.1

3. 2-C-methyl-D-erythritol 4-phosphate cytidylyltransferase, EC 2.7.7.60
   2-C-methyl-D-erythritol 4-phosphate + CTP + H+ → 4-(cytidine 5-diphospho)-2-C-methyl-D-erythritol + Diphosphate  (cytoplasm)
   Genes: KP700603_RS07335 or WP_004205593.1

4. 4-(cytidine 5-diphospho)-2-C-methyl-D-erythritol kinase, EC 2.7.1.148
   4-(cytidine 5-diphospho)-2-C-methyl-D-erythritol + ATP → 2-phospho-4-(cytidine 5-diphospho)-2-C-methyl-D-erythritol + ADP + H+  (cytoplasm)
   Genes: KP700603_RS17175

5. 2-C-methyl-D-erythritol 2,4-cyclodiphosphate synthase, EC 4.6.1.12
   2-phospho-4-(cytidine 5-diphospho)-2-C-methyl-D-erythritol → 2-C-methyl-D-erythritol 2,4-cyclodiphosphate + CMP  (cytoplasm)
   Genes: KP700603_RS07330 or WP_004205597.1

6. 2C-methyl-D-erythritol 2,4 cyclodiphosphate dehydratase, EC 1.17.7.1
   2-C-methyl-D-erythritol 2,4-cyclodiphosphate + NADH → 1-hydroxy-2-methyl-2-(E)-butenyl 4-diphosphate + H2O + NAD+  (cytoplasm)
   Genes: KP700603_RS23330

7. 1-hydroxy-2-methyl-2-(E)-butenyl 4-diphosphate reductase (dmpp), EC 1.17.1.2
   1-hydroxy-2-methyl-2-(E)-butenyl 4-diphosphate + H+ + NADH → Dimethylallyl diphosphate + H2O + NAD+  (cytoplasm)
   Genes: KP700603_RS13065 or WP_002887979.1

8. Dimethylallyl-diphosphate:aspulvinone-E dimethylallyltransferase
   Aspulvinone E + 2 Dimethylallyl diphosphate ⇌ Aspulvinone H + 2 Diphosphate  (cytoplasm)
   Genes: KP700603_RS04480

9. 4-hydroxy-3-methylbut-2-enyl diphosphate reductase (NADP), reversible, EC 1.17.1.2
   1-hydroxy-2-methyl-2-(E)-butenyl 4-diphosphate + H+ + NADPH ⇌ Dimethylallyl diphosphate + H2O + NADP+  (cytoplasm)
   Genes: KP700603_RS13065 or WP_002887979.1

10. dimethylallyl-diphosphate:leachianone-G 2-dimethylallyltransferase
   Dimethylallyl diphosphate + Leachianone G ⇌ Diphosphate + Sophoraflavanone G  (cytoplasm)
   Genes: KP700603_RS03815

11. dimethylallyl-diphosphate:naringenin 8-dimethylallyltransferase
   Dimethylallyl diphosphate + Naringenin ⇌ Flavaprenin + Diphosphate  (cytoplasm)
   Genes: KP700603_RS15555 or WP_004203673.1

12. 1-hydroxy-2-methyl-2-(E)-butenyl 4-diphosphate reductase (ipdp), EC 1.17.1.2
   1-hydroxy-2-methyl-2-(E)-butenyl 4-diphosphate + H+ + NADH → H2O + Isopentenyl diphosphate + NAD+  (cytoplasm)
   Genes: WP_002887979.1 or KP700603_RS13065

13. geranylgeranyltranstransferase, EC 2.5.1.81
   2-trans,6-trans,10-trans-geranylgeranyl diphosphate(3-) + Isopentenyl diphosphate → all-trans-Pentaprenyl diphosphate + Diphosphate  (cytoplasm)
   Genes: KP700603_RS04945

14. trans-pentaprenyltranstransferase, EC 2.5.1.90
   Isopentenyl diphosphate + all-trans-Pentaprenyl diphosphate → all-trans-Hexaprenyl diphosphate + Diphosphate  (cytoplasm)
   Genes: KP700603_RS04945

15. trans-hexaprenyltranstransferase, EC 2.5.1.30
   all-trans-Hexaprenyl diphosphate + Isopentenyl diphosphate → all-trans-Heptaprenyl diphosphate + Diphosphate  (cytoplasm)
   Genes: KP700603_RS04945

16. all-trans-Heptaprenyltransferase, EC 2.5.1.90
   all-trans-Heptaprenyl diphosphate + Isopentenyl diphosphate → all-trans-Octaprenyl diphosphate + Diphosphate  (cytoplasm)
   Genes: KP700603_RS04945

17. isopentenyl-diphosphateNAD(P)+ oxidoreductase, EC 1.17.1.2
   1-hydroxy-2-methyl-2-(E)-butenyl 4-diphosphate + H+ + NADPH → H2O + Isopentenyl diphosphate + NADP+  (cytoplasm)
   Genes: WP_002887979.1 or KP700603_RS13065

18. S-prenyl-L-cysteine:oxygen oxidoreductase
   H2O + O2 + Prenyl-L-cysteine → L-cysteine + Hydrogen peroxide + Prenal  (cytoplasm)
   Genes: WP_004206486.1

19. solanesyl-diphosphate:4-hydroxybenzoate nonaprenyltransferase
   4-hydroxybenzoate + all-trans-Nonaprenyl diphosphate; solanesyl diphosphate ⇌ Nonaprenyl-4-hydroxybenzoate + Diphosphate  (cytoplasm)
   Genes: KP700603_RS04480